Reactions with no subsystem in Parageobacillus toebii (part 1 of 3)
Subsystem of Parageobacillus_toebii_MAG_03__testmultiplegenomes_RAST_fbamodel_SEED_model (TheMEMOLab/SalmonMicrobialGenomeAtlas_SMGA), a genome-scale metabolic model of Parageobacillus toebii. It holds 289 reactions and 236 genes.

1. succinate dehyrdogenase
   FADH2 + Ubiquinone-8 => FAD + H+ + Ubiquinol-8  (cytosol_0)
   Genes: Parageobacillus_toebii_MAG_03__testmultiplegenomes.RAST.CDS.3257

2. lactate oxidation, EC 1.1.2.3
   L-Lactate + Ubiquinone-8 => Pyruvate + Ubiquinol-8  (cytosol_0)
   Genes: Parageobacillus_toebii_MAG_03__testmultiplegenomes.RAST.CDS.3036

3. UTP pyruvate 2 O phosphotransferase, EC 2.7.1.40
   Pyruvate + UTP => UDP + Phosphoenolpyruvate + H+  (cytosol_0)
   Genes: Parageobacillus_toebii_MAG_03__testmultiplegenomes.RAST.CDS.1494

4. CTP pyruvate 2 O phosphotransferase, EC 2.7.1.40
   Pyruvate + CTP => Phosphoenolpyruvate + H+ + CDP  (cytosol_0)
   Genes: Parageobacillus_toebii_MAG_03__testmultiplegenomes.RAST.CDS.1494

5. 3 deoxy D manno octulosonate D arabinose lyase pyruvate forming, EC 4.1.2.23
   Pyruvate + D-Arabinose => KDO  (cytosol_0)
   Genes: unknown gene

6. Glycolate oxidase
   Glycolate + Ubiquinone-8 => Glyoxalate + Ubiquinol-8  (cytosol_0)
   Genes: Parageobacillus_toebii_MAG_03__testmultiplegenomes.RAST.CDS.367 and Parageobacillus_toebii_MAG_03__testmultiplegenomes.RAST.CDS.366 and Parageobacillus_toebii_MAG_03__testmultiplegenomes.RAST.CDS.2348

7. aldehyde dehydrogenase (glyoxylate, NAD)
   H2O + NAD + Glyoxalate <=> NADH + 2 H+ + Oxalate  (cytosol_0)
   Genes: Parageobacillus_toebii_MAG_03__testmultiplegenomes.RAST.CDS.1857 or Parageobacillus_toebii_MAG_03__testmultiplegenomes.RAST.CDS.80 or Parageobacillus_toebii_MAG_03__testmultiplegenomes.RAST.CDS.1074

8. RXN-13329
   NH3 + Glyoxalate => H2O + Iminoglycine  (cytosol_0)
   Genes: unknown gene

9. D glucose 6 phosphate aldose ketose isomerase, EC 5.3.1.9
   D-glucose-6-phosphate <=> D-fructose-6-phosphate  (cytosol_0)
   Genes: Parageobacillus_toebii_MAG_03__testmultiplegenomes.RAST.CDS.2275

10. D mannose 6 phosphate aldose ketose isomerase, EC 5.3.1.8
   D-mannose-6-phosphate <=> D-fructose-6-phosphate  (cytosol_0)
   Genes: Parageobacillus_toebii_MAG_03__testmultiplegenomes.RAST.CDS.210

11. 3-Hydroxy-2-methylpropanoate:NAD+ oxidoreductase, EC 1.1.1.31
   NAD + 3-Hydroxyisobutyrate <=> NADH + H+ + 3-Oxo-2-methylpropanoate  (cytosol_0)
   Genes: Parageobacillus_toebii_MAG_03__testmultiplegenomes.RAST.CDS.1224 or Parageobacillus_toebii_MAG_03__testmultiplegenomes.RAST.CDS.3042 or Parageobacillus_toebii_MAG_03__testmultiplegenomes.RAST.CDS.1301

12. Dihydrolipoamide:NAD+ oxidoreductase, EC 1.8.1.4
   NAD + Dihydrolipoamide <=> NADH + H+ + Lipoamide  (cytosol_0)
   Genes: (Parageobacillus_toebii_MAG_03__testmultiplegenomes.RAST.CDS.975 or Parageobacillus_toebii_MAG_03__testmultiplegenomes.RAST.CDS.1706) or Parageobacillus_toebii_MAG_03__testmultiplegenomes.RAST.CDS.1865

13. FACOAL160(ISO), EC 6.2.1.3
   ATP + CoA + fa6 => PPi + AMP + fa6coa  (cytosol_0)
   Genes: Parageobacillus_toebii_MAG_03__testmultiplegenomes.RAST.CDS.1228 or Parageobacillus_toebii_MAG_03__testmultiplegenomes.RAST.CDS.831 or Parageobacillus_toebii_MAG_03__testmultiplegenomes.RAST.CDS.1225 or Parageobacillus_toebii_MAG_03__testmultiplegenomes.RAST.CDS.1229 or Parageobacillus_toebii_MAG_03__testmultiplegenomes.RAST.CDS.2945 or Parageobacillus_toebii_MAG_03__testmultiplegenomes.RAST.CDS.1854 or Parageobacillus_toebii_MAG_03__testmultiplegenomes.RAST.CDS.1167 or Parageobacillus_toebii_MAG_03__testmultiplegenomes.RAST.CDS.1955

14. 7-methyl-trans-oct-2-enoyl-ACP:NAD+ oxidoreductase (A-specific), EC 1.3.1.0
   NADH + H+ + 7-methyl-trans-oct-2-enoyl-ACP => NAD + 7-methyl-octanoyl-ACP  (cytosol_0)
   Genes: Parageobacillus_toebii_MAG_03__testmultiplegenomes.RAST.CDS.95

15. Acyl carrier protein acetyltransferase
   CoA + Myristoyl-ACP <=> Myristoyl-CoA + ACP  (cytosol_0)
   Genes: Parageobacillus_toebii_MAG_03__testmultiplegenomes.RAST.CDS.2708

16. stearyl-ACP:[acyl-carrier-protein] transferase, EC 2.3.1.3
   CoA + H+ + Octodecanoyl-ACP <=> strcoa + ACP  (cytosol_0)
   Genes: Parageobacillus_toebii_MAG_03__testmultiplegenomes.RAST.CDS.2708

17. acyl-[acyl-carrier-protein] synthetase  (n-C16:1), EC 6.2.1.20
   ATP + ACP + hexadecenoate => PPi + AMP + 2 H+ + Hexadecenoyl-ACP  (cytosol_0)
   Genes: Parageobacillus_toebii_MAG_03__testmultiplegenomes.RAST.CDS.2710

18. laurate acyl carrier protein ligase, EC 6.2.1.20
   ATP + ddca + ACP => PPi + AMP + H+ + Dodecanoyl-ACP  (cytosol_0)
   Genes: Parageobacillus_toebii_MAG_03__testmultiplegenomes.RAST.CDS.2710

19. glycerol-3-phosphate acyltransferase (C12:0), EC 2.3.1.15
   Glycerol-3-phosphate + Dodecanoyl-ACP => ACP + 1-dodecanoyl-sn-glycerol 3-phosphate  (cytosol_0)
   Genes: Parageobacillus_toebii_MAG_03__testmultiplegenomes.RAST.CDS.2710

20. acyl-[acyl-carrier-protein] synthetase  (n-C14:1), EC 6.2.1.20
   ATP + ACP + tetradecenoate => PPi + AMP + 2 H+ + Tetradecenoyl-ACP  (cytosol_0)
   Genes: Parageobacillus_toebii_MAG_03__testmultiplegenomes.RAST.CDS.2710

21. glycerol-3-phosphate acyltransferase (C14:1), EC 2.3.1.15
   2 H+ + Glycerol-3-phosphate + Tetradecenoyl-ACP => ACP + 1-tetradec-7-enoyl-sn-glycerol 3-phosphate  (cytosol_0)
   Genes: Parageobacillus_toebii_MAG_03__testmultiplegenomes.RAST.CDS.2710

22. [Acyl-carrier-protein] acetyltransferase
   ACP + Lauroyl-CoA => CoA + Dodecanoyl-ACP  (cytosol_0)
   Genes: unknown gene

23. GramNegativeBiomass auto biomass
   35.5403 H2O + 0.00280616 ACP + Protein biosynthesis + 0.0136186 dCTP + 0.285438 L-Lysine + 0.00280616 Tetrahydrofolate + 0.00280616 Ubiquinone-8 + 0.00280616 Calomide + 0.00280616 Sulfate + 0.00280616 Mg + 0.00280616 Putrescine + 0.0184252 TTP + 0.0136186 dGTP + 0.00280616 NAD + 0.00280616 Riboflavin + 0.50987 Glycine + 0.219088 L-Glutamate + DNA replication + 0.120677 L-Tyrosine + 0.00280616 Siroheme + 0.00280616 Fe2+ + 0.375389 L-Leucine + 0.241799 L-Isoleucine + 0.00280616 GSH + 0.00280616 FAD + RNA transcription + 0.00280616 5-Methyltetrahydrofolate + 0.00280616 BIOT + 0.00280616 Cu2+ + 0.0311453 Phosphatidylglycerol dioctadecanoyl + 0.00280616 10-Formyltetrahydrofolate + 0.427934 L-Alanine + 0.00280616 Co2+ + 0.00280616 UDP-N-acetylglucosamine + 0.00280616 FMN + 0.184355 L-Proline + 0.135407 GTP + 0.179456 L-Serine + 0.352233 L-Valine + 0.00280616 Ca2+ + 0.0250106 core oligosaccharide lipid A + 0.00280616 CoA + 0.0472019 L-Tryptophan + 0.00280616 TPP + 0.00280616 Menaquinone 8 + 0.00280616 fe3 + 0.00280616 NADP + 0.154519 L-Phenylalanine + 0.127801 L-Methionine + 0.219088 L-Glutamine + 0.0311453 Stearoylcardiolipin (B. subtilis) + 0.0792636 L-Histidine + 0.00280616 Zn2+ + 0.00280616 2-Demethylmenaquinone 8 + 0.00280616 Mn2+ + 0.200831 L-Asparagine + 0.0250106 Peptidoglycan polymer (n subunits) + 40.1102 ATP + 0.246697 L-Arginine + 0.211073 L-Threonine + 0.0908319 UTP + 0.00280616 Cl- + 0.0184252 dATP + 0.00280616 Pyridoxal phosphate + 0.0311453 phosphatidylethanolamine dioctadecanoyl + 0.0841036 CTP + 0.00280616 Heme + 0.00280616 Spermidine + 0.200831 L-Aspartate + 0.0761465 L-Cysteine + 0.00280616 K+ + 0.00280616 S-Adenosyl-L-methionine + 0.0250106 Bactoprenyl diphosphate => Biomass + 40 ADP + 0.0250106 Peptidoglycan polymer (n-1 subunits) + 39.9972 Phosphate + 0.00280616 apo-ACP + 0.484606 PPi + 0.00280616 Cobinamide + 40 H+ + 0.00280616 Dimethylbenzimidazole  (cytosol_0)

24. Peptidoglycan subunit synthesis
   Undecaprenyl-diphospho-N-acetylmuramoyl--N-acetylglucosamine-L-ala-D-glu-meso-2-6-diaminopimeloyl-D-ala-D-ala + Peptidoglycan polymer (n-1 subunits) <=> Bactoprenyl diphosphate + Peptidoglycan polymer (n subunits)  (cytosol_0)
   Genes: Parageobacillus_toebii_MAG_03__testmultiplegenomes.RAST.CDS.76 or Parageobacillus_toebii_MAG_03__testmultiplegenomes.RAST.CDS.1775 or Parageobacillus_toebii_MAG_03__testmultiplegenomes.RAST.CDS.75

25. Lysophospholipase L1 (2-acylglycerophosphotidate, n-C14:1) (periplasm), EC 3.1.1.5
   H2O + 1-tetradec-7-enoyl-sn-glycerol 3-phosphate => 2 H+ + Glycerol-3-phosphate + tetradecenoate  (cytosol_0)
   Genes: Parageobacillus_toebii_MAG_03__testmultiplegenomes.RAST.CDS.2291

26. glycerol-3-phosphate dehydrogenase (menaquinone-8), EC 1.1.99.5
   Glycerol-3-phosphate + Menaquinone 8 => Glycerone-phosphate + Menaquinol 8  (cytosol_0)
   Genes: Parageobacillus_toebii_MAG_03__testmultiplegenomes.RAST.CDS.2092

27. Glycerone phosphate phosphohydrolase (alkaline optimum), EC 3.1.3.1, 3.1.3.2
   H2O + Glycerone-phosphate => Phosphate + Glycerone  (cytosol_0)
   Genes: Parageobacillus_toebii_MAG_03__testmultiplegenomes.RAST.CDS.1846 or Parageobacillus_toebii_MAG_03__testmultiplegenomes.RAST.CDS.861

28. fumarate reductase, EC 1.3.99.1
   Fumarate + Menaquinol 8 <=> Succinate + Menaquinone 8  (cytosol_0)
   Genes: Parageobacillus_toebii_MAG_03__testmultiplegenomes.RAST.CDS.3257

29. fumarate reductase, EC 1.3.99.1
   Fumarate + 2-Demethylmenaquinol 8 <=> Succinate + 2-Demethylmenaquinone 8  (cytosol_0)
   Genes: Parageobacillus_toebii_MAG_03__testmultiplegenomes.RAST.CDS.3257

30. O-Succinyl-L-homoserine succinate-lyase (adding cysteine), EC 2.5.1.48
   Succinate + H+ + Cystathionine <=> L-Cysteine + O-Succinyl-L-homoserine  (cytosol_0)
   Genes: Parageobacillus_toebii_MAG_03__testmultiplegenomes.RAST.CDS.411 or Parageobacillus_toebii_MAG_03__testmultiplegenomes.RAST.CDS.277

31. Gly-Cys aminopeptidase, EC 3.4.11.2
   H2O + Gly-Cys <=> Glycine + L-Cysteine  (cytosol_0)
   Genes: (Parageobacillus_toebii_MAG_03__testmultiplegenomes.RAST.CDS.6 or Parageobacillus_toebii_MAG_03__testmultiplegenomes.RAST.CDS.1307 or Parageobacillus_toebii_MAG_03__testmultiplegenomes.RAST.CDS.1418) or Parageobacillus_toebii_MAG_03__testmultiplegenomes.RAST.CDS.2268 or Parageobacillus_toebii_MAG_03__testmultiplegenomes.RAST.CDS.669

32. aminopeptidase, EC 3.4.13.18
   H2O + gly-asp-L <=> Glycine + L-Aspartate  (cytosol_0)
   Genes: (Parageobacillus_toebii_MAG_03__testmultiplegenomes.RAST.CDS.6 or Parageobacillus_toebii_MAG_03__testmultiplegenomes.RAST.CDS.1307 or Parageobacillus_toebii_MAG_03__testmultiplegenomes.RAST.CDS.1418) or Parageobacillus_toebii_MAG_03__testmultiplegenomes.RAST.CDS.2268 or Parageobacillus_toebii_MAG_03__testmultiplegenomes.RAST.CDS.669

33. Gly-Phe aminopeptidase, EC 3.4.11.2
   H2O + Gly-Phe <=> Glycine + L-Phenylalanine  (cytosol_0)
   Genes: (Parageobacillus_toebii_MAG_03__testmultiplegenomes.RAST.CDS.6 or Parageobacillus_toebii_MAG_03__testmultiplegenomes.RAST.CDS.1307 or Parageobacillus_toebii_MAG_03__testmultiplegenomes.RAST.CDS.1418) or Parageobacillus_toebii_MAG_03__testmultiplegenomes.RAST.CDS.2268 or Parageobacillus_toebii_MAG_03__testmultiplegenomes.RAST.CDS.669

34. aminopeptidase, EC 3.4.13.18
   H2O + L-alanylglycine <=> Glycine + L-Alanine  (cytosol_0)
   Genes: (Parageobacillus_toebii_MAG_03__testmultiplegenomes.RAST.CDS.1418 or Parageobacillus_toebii_MAG_03__testmultiplegenomes.RAST.CDS.6 or Parageobacillus_toebii_MAG_03__testmultiplegenomes.RAST.CDS.1307) or Parageobacillus_toebii_MAG_03__testmultiplegenomes.RAST.CDS.2268 or Parageobacillus_toebii_MAG_03__testmultiplegenomes.RAST.CDS.669

35. Gly-Try aminopeptidase, EC 3.4.11.2
   H2O + Gly-Tyr <=> Glycine + L-Tyrosine  (cytosol_0)
   Genes: (Parageobacillus_toebii_MAG_03__testmultiplegenomes.RAST.CDS.1307 or Parageobacillus_toebii_MAG_03__testmultiplegenomes.RAST.CDS.6 or Parageobacillus_toebii_MAG_03__testmultiplegenomes.RAST.CDS.1418) or Parageobacillus_toebii_MAG_03__testmultiplegenomes.RAST.CDS.2268 or Parageobacillus_toebii_MAG_03__testmultiplegenomes.RAST.CDS.669

36. aminopeptidase, EC 3.4.13.18
   H2O + Gly-Gln <=> Glycine + L-Glutamine  (cytosol_0)
   Genes: (Parageobacillus_toebii_MAG_03__testmultiplegenomes.RAST.CDS.1418 or Parageobacillus_toebii_MAG_03__testmultiplegenomes.RAST.CDS.1307 or Parageobacillus_toebii_MAG_03__testmultiplegenomes.RAST.CDS.6) or Parageobacillus_toebii_MAG_03__testmultiplegenomes.RAST.CDS.2268 or Parageobacillus_toebii_MAG_03__testmultiplegenomes.RAST.CDS.669

37. methionyl aminopeptidase
   H2O + gly-glu-L <=> L-Glutamate + Glycine  (cytosol_0)
   Genes: (Parageobacillus_toebii_MAG_03__testmultiplegenomes.RAST.CDS.1307 or Parageobacillus_toebii_MAG_03__testmultiplegenomes.RAST.CDS.6 or Parageobacillus_toebii_MAG_03__testmultiplegenomes.RAST.CDS.1418) or Parageobacillus_toebii_MAG_03__testmultiplegenomes.RAST.CDS.2268 or Parageobacillus_toebii_MAG_03__testmultiplegenomes.RAST.CDS.669

38. 10-Formyltetrahydrofolate:L-glutamate ligase (ADP-forming), EC 6.3.2.12, 6.3.2.17
   ATP + L-Glutamate + 10-Formyltetrahydrofolate => ADP + Phosphate + H+ + 10-Formyl-THF-L-glutamate  (cytosol_0)
   Genes: Parageobacillus_toebii_MAG_03__testmultiplegenomes.RAST.CDS.1993 and Parageobacillus_toebii_MAG_03__testmultiplegenomes.RAST.CDS.1993

39. methionyl aminopeptidase
   H2O + ala-L-glu-L <=> L-Glutamate + L-Alanine  (cytosol_0)
   Genes: (Parageobacillus_toebii_MAG_03__testmultiplegenomes.RAST.CDS.1418 or Parageobacillus_toebii_MAG_03__testmultiplegenomes.RAST.CDS.6 or Parageobacillus_toebii_MAG_03__testmultiplegenomes.RAST.CDS.1307) or Parageobacillus_toebii_MAG_03__testmultiplegenomes.RAST.CDS.2268 or Parageobacillus_toebii_MAG_03__testmultiplegenomes.RAST.CDS.669

40. gamma glutamyltranspeptidase family protein, EC 2.3.2.2
   L-Glutamate + H+ + L-3-Cyanoalanine => H2O + CO2 + gamma-Glutamyl-3-aminopropiononitrile  (cytosol_0)
   Genes: Parageobacillus_toebii_MAG_03__testmultiplegenomes.RAST.CDS.1915

41. methionyl aminopeptidase
   H2O + ala-L-Thr-L <=> L-Alanine + L-Threonine  (cytosol_0)
   Genes: (Parageobacillus_toebii_MAG_03__testmultiplegenomes.RAST.CDS.6 or Parageobacillus_toebii_MAG_03__testmultiplegenomes.RAST.CDS.1307 or Parageobacillus_toebii_MAG_03__testmultiplegenomes.RAST.CDS.1418) or Parageobacillus_toebii_MAG_03__testmultiplegenomes.RAST.CDS.2268 or Parageobacillus_toebii_MAG_03__testmultiplegenomes.RAST.CDS.669

42. aminopeptidase, EC 3.4.13.18
   H2O + Ala-Gln <=> L-Alanine + L-Glutamine  (cytosol_0)
   Genes: (Parageobacillus_toebii_MAG_03__testmultiplegenomes.RAST.CDS.1418 or Parageobacillus_toebii_MAG_03__testmultiplegenomes.RAST.CDS.1307 or Parageobacillus_toebii_MAG_03__testmultiplegenomes.RAST.CDS.6) or Parageobacillus_toebii_MAG_03__testmultiplegenomes.RAST.CDS.2268 or Parageobacillus_toebii_MAG_03__testmultiplegenomes.RAST.CDS.669

43. aminopeptidase, EC 3.4.13.18
   H2O + ala-L-asp-L <=> L-Alanine + L-Aspartate  (cytosol_0)
   Genes: (Parageobacillus_toebii_MAG_03__testmultiplegenomes.RAST.CDS.6 or Parageobacillus_toebii_MAG_03__testmultiplegenomes.RAST.CDS.1307 or Parageobacillus_toebii_MAG_03__testmultiplegenomes.RAST.CDS.1418) or Parageobacillus_toebii_MAG_03__testmultiplegenomes.RAST.CDS.2268 or Parageobacillus_toebii_MAG_03__testmultiplegenomes.RAST.CDS.669

44. aminopeptidase, EC 3.4.13.18
   H2O + Ala-His <=> L-Alanine + L-Histidine  (cytosol_0)
   Genes: (Parageobacillus_toebii_MAG_03__testmultiplegenomes.RAST.CDS.1418 or Parageobacillus_toebii_MAG_03__testmultiplegenomes.RAST.CDS.1307 or Parageobacillus_toebii_MAG_03__testmultiplegenomes.RAST.CDS.6) or Parageobacillus_toebii_MAG_03__testmultiplegenomes.RAST.CDS.2268 or Parageobacillus_toebii_MAG_03__testmultiplegenomes.RAST.CDS.669

45. methionyl aminopeptidase
   H2O + H+ + met-L-ala-L <=> L-Alanine + L-Methionine  (cytosol_0)
   Genes: (Parageobacillus_toebii_MAG_03__testmultiplegenomes.RAST.CDS.1418 or Parageobacillus_toebii_MAG_03__testmultiplegenomes.RAST.CDS.6 or Parageobacillus_toebii_MAG_03__testmultiplegenomes.RAST.CDS.1307) or Parageobacillus_toebii_MAG_03__testmultiplegenomes.RAST.CDS.2268 or Parageobacillus_toebii_MAG_03__testmultiplegenomes.RAST.CDS.669

46. aminopeptidase, EC 3.4.13.18
   H2O + Gly-Met <=> Glycine + L-Methionine  (cytosol_0)
   Genes: (Parageobacillus_toebii_MAG_03__testmultiplegenomes.RAST.CDS.1418 or Parageobacillus_toebii_MAG_03__testmultiplegenomes.RAST.CDS.6 or Parageobacillus_toebii_MAG_03__testmultiplegenomes.RAST.CDS.1307) or Parageobacillus_toebii_MAG_03__testmultiplegenomes.RAST.CDS.2268 or Parageobacillus_toebii_MAG_03__testmultiplegenomes.RAST.CDS.669

47. Gly-Leu aminopeptidase, EC 3.4.11.2
   H2O + Gly-Leu <=> Glycine + L-Leucine  (cytosol_0)
   Genes: (Parageobacillus_toebii_MAG_03__testmultiplegenomes.RAST.CDS.1418 or Parageobacillus_toebii_MAG_03__testmultiplegenomes.RAST.CDS.1307 or Parageobacillus_toebii_MAG_03__testmultiplegenomes.RAST.CDS.6) or Parageobacillus_toebii_MAG_03__testmultiplegenomes.RAST.CDS.2268 or Parageobacillus_toebii_MAG_03__testmultiplegenomes.RAST.CDS.669

48. methionyl aminopeptidase
   H2O + gly-asn-L <=> Glycine + L-Asparagine  (cytosol_0)
   Genes: (Parageobacillus_toebii_MAG_03__testmultiplegenomes.RAST.CDS.1418 or Parageobacillus_toebii_MAG_03__testmultiplegenomes.RAST.CDS.1307 or Parageobacillus_toebii_MAG_03__testmultiplegenomes.RAST.CDS.6) or Parageobacillus_toebii_MAG_03__testmultiplegenomes.RAST.CDS.2268 or Parageobacillus_toebii_MAG_03__testmultiplegenomes.RAST.CDS.669

49. quinone reductase, EC 1.6.5.2, 1.6.5.3
   NADH + H+ + 2-Demethylmenaquinone 8 => NAD + 2-Demethylmenaquinol 8  (cytosol_0)
   Genes: (Parageobacillus_toebii_MAG_03__testmultiplegenomes.RAST.CDS.663 or Parageobacillus_toebii_MAG_03__testmultiplegenomes.RAST.CDS.3219) or Parageobacillus_toebii_MAG_03__testmultiplegenomes.RAST.CDS.2107

50. Glycolate oxidase
   Glycolate + 2-Demethylmenaquinone 8 => Glyoxalate + 2-Demethylmenaquinol 8  (cytosol_0)
   Genes: Parageobacillus_toebii_MAG_03__testmultiplegenomes.RAST.CDS.366 and Parageobacillus_toebii_MAG_03__testmultiplegenomes.RAST.CDS.2348 and Parageobacillus_toebii_MAG_03__testmultiplegenomes.RAST.CDS.367

51. NADH dehydrogenase (menaquinone-8 & 0 protons), EC 1.6.5.3
   NADH + H+ + Menaquinone 8 => NAD + Menaquinol 8  (cytosol_0)
   Genes: (Parageobacillus_toebii_MAG_03__testmultiplegenomes.RAST.CDS.663 or Parageobacillus_toebii_MAG_03__testmultiplegenomes.RAST.CDS.3219) or Parageobacillus_toebii_MAG_03__testmultiplegenomes.RAST.CDS.2107

52. Malate dehydrogenase (menaquinone 8 as acceptor), EC 1.1.99.16
   L-Malate + Menaquinone 8 => Oxaloacetate + Menaquinol 8  (cytosol_0)
   Genes: Parageobacillus_toebii_MAG_03__testmultiplegenomes.RAST.CDS.2990

53. L-Lactate dehydrogenase (menaquinone), EC 1.1.2.3
   L-Lactate + Menaquinone 8 => Pyruvate + Menaquinol 8  (cytosol_0)
   Genes: Parageobacillus_toebii_MAG_03__testmultiplegenomes.RAST.CDS.3036

54. Glycolate oxidase
   Glycolate + Menaquinone 8 => Glyoxalate + Menaquinol 8  (cytosol_0)
   Genes: Parageobacillus_toebii_MAG_03__testmultiplegenomes.RAST.CDS.367 and Parageobacillus_toebii_MAG_03__testmultiplegenomes.RAST.CDS.366 and Parageobacillus_toebii_MAG_03__testmultiplegenomes.RAST.CDS.2348

55. isopentadecanoyl-CDPdiacylglycerol:sn-glycerol-3-phosphate 3-phosphatidyltransferase, EC 2.7.8.5
   Glycerol-3-phosphate + CDP-1,2-diisopentadecanoylglycerol <=> CMP + Diisopentadecanoylphosphatidylglycerophosphate  (cytosol_0)
   Genes: Parageobacillus_toebii_MAG_03__testmultiplegenomes.RAST.CDS.203

56. Lysophospholipase L2 (2-acylglycerophosphotidate, n-C12:0), EC 3.1.1.5
   H2O + 2-dodecanoyl-sn-glycerol 3-phosphate <=> 2 H+ + Glycerol-3-phosphate + ddca  (cytosol_0)
   Genes: Parageobacillus_toebii_MAG_03__testmultiplegenomes.RAST.CDS.2291

57. Lysophospholipase L1 (2-acylglycerophosphotidate, n-C12:0) (periplasm), EC 3.1.1.5
   H2O + 1-dodecanoyl-sn-glycerol 3-phosphate <=> H+ + Glycerol-3-phosphate + ddca  (cytosol_0)
   Genes: Parageobacillus_toebii_MAG_03__testmultiplegenomes.RAST.CDS.2291

58. Lysophospholipase L2 (2-acylglycerophosphotidate, n-C18:1), EC 3.1.1.5
   H2O + 2-octadec-11-enoyl-sn-glycerol 3-phosphate <=> 2 H+ + Glycerol-3-phosphate + octadecenoate  (cytosol_0)
   Genes: Parageobacillus_toebii_MAG_03__testmultiplegenomes.RAST.CDS.2291

59. Lysophospholipase L1 (2-acylglycerophosphotidate, n-C18:1) (periplasm), EC 3.1.1.5
   H2O + 1-octadec-11-enoyl-sn-glycerol 3-phosphate <=> 2 H+ + Glycerol-3-phosphate + octadecenoate  (cytosol_0)
   Genes: Parageobacillus_toebii_MAG_03__testmultiplegenomes.RAST.CDS.2291

60. anteisopentadecanoyl-CDPdiacylglycerol:sn-glycerol-3-phosphate 3-phosphatidyltransferase, EC 2.7.8.5
   Glycerol-3-phosphate + CDP-1,2-dianteisopentadecanoylglycerol <=> CMP + Dianteisopentadecanoylphosphatidylglycerophosphate  (cytosol_0)
   Genes: Parageobacillus_toebii_MAG_03__testmultiplegenomes.RAST.CDS.203

61. Lysophospholipase L1 (2-acylglycerophosphotidate, n-C16:0) (periplasm), EC 3.1.1.5
   H2O + 1-hexadecanoyl-sn-glycerol 3-phosphate <=> 2 H+ + Glycerol-3-phosphate + Palmitate  (cytosol_0)
   Genes: Parageobacillus_toebii_MAG_03__testmultiplegenomes.RAST.CDS.2291

62. Phosphatidylglycerol synthase (n-C16:0), EC 2.7.8.5
   Glycerol-3-phosphate + CDP-1,2-dihexadecanoylglycerol <=> CMP + Phosphatidylglycerophosphate dihexadecanoyl  (cytosol_0)
   Genes: Parageobacillus_toebii_MAG_03__testmultiplegenomes.RAST.CDS.203

63. Phosphatidylglycerol synthase (n-C18:1), EC 2.7.8.5
   Glycerol-3-phosphate + CDP-1,2-dioctadec-11-enoylglycerol <=> CMP + Phosphatidylglycerophosphate dioctadec-11-enoyl  (cytosol_0)
   Genes: Parageobacillus_toebii_MAG_03__testmultiplegenomes.RAST.CDS.203

64. Lysophospholipase L2 (2-acylglycerophosphotidate, n-C18:0), EC 3.1.1.5
   H2O + 2-octadecanoyl-sn-glycerol 3-phosphate <=> 2 H+ + Glycerol-3-phosphate + ocdca  (cytosol_0)
   Genes: Parageobacillus_toebii_MAG_03__testmultiplegenomes.RAST.CDS.2291

65. Lysophospholipase L1 (2-acylglycerophosphotidate, n-C18:0) (periplasm), EC 3.1.1.5
   H2O + 1-octadecanoyl-sn-glycerol 3-phosphate <=> H+ + Glycerol-3-phosphate + ocdca  (cytosol_0)
   Genes: Parageobacillus_toebii_MAG_03__testmultiplegenomes.RAST.CDS.2291

66. isohexadecanoyl-CDPdiacylglycerol:sn-glycerol-3-phosphate 3-phosphatidyltransferase, EC 2.7.8.5
   Glycerol-3-phosphate + CDP-1,2-diisohexadecanoylglycerol <=> CMP + Diisohexadecanoylphosphatidylglycerophosphate  (cytosol_0)
   Genes: Parageobacillus_toebii_MAG_03__testmultiplegenomes.RAST.CDS.203

67. Lysophospholipase L2 (2-acylglycerophosphotidate, n-C16:1), EC 3.1.1.5
   H2O + 2-hexadec-9-enoyl-sn-glycerol 3-phosphate <=> 2 H+ + Glycerol-3-phosphate + hexadecenoate  (cytosol_0)
   Genes: Parageobacillus_toebii_MAG_03__testmultiplegenomes.RAST.CDS.2291

68. Phosphatidylglycerol synthase (n-C18:0), EC 2.7.8.5
   Glycerol-3-phosphate + CDP-1,2-dioctadecanoylglycerol <=> CMP + Phosphatidylglycerophosphate dioctadecanoyl  (cytosol_0)
   Genes: Parageobacillus_toebii_MAG_03__testmultiplegenomes.RAST.CDS.203

69. phosphatidylglycerol phosphate phosphatase (n-C18:0), EC 3.1.3.27
   H2O + Phosphatidylglycerophosphate dioctadecanoyl => Phosphate + Phosphatidylglycerol dioctadecanoyl + H+  (cytosol_0)
   Genes: unknown gene

70. stearoyl-cardiolipin synthase
   2 Phosphatidylglycerol dioctadecanoyl <=> Glycerol + Stearoylcardiolipin (B. subtilis)  (cytosol_0)
   Genes: Parageobacillus_toebii_MAG_03__testmultiplegenomes.RAST.CDS.1830

71. isoheptadecanoyl-cardiolipin synthase
   2 Diisoheptadecanoylphosphatidylglycerol <=> Glycerol + Isoheptadecanoylcardiolipin (B. subtilis)  (cytosol_0)
   Genes: Parageobacillus_toebii_MAG_03__testmultiplegenomes.RAST.CDS.1830

72. anteisoheptadecanoyl-cardiolipin synthase
   2 Dianteisoheptadecanoylphosphatidylglycerol <=> Glycerol + Anteisoheptadecanoylcardiolipin (B. subtilis)  (cytosol_0)
   Genes: Parageobacillus_toebii_MAG_03__testmultiplegenomes.RAST.CDS.1830

73. myristoyl-cardiolipin synthase
   2 Phosphatidylglycerol ditetradecanoyl <=> Glycerol + Myristoylcardiolipin (B. subtilis)  (cytosol_0)
   Genes: Parageobacillus_toebii_MAG_03__testmultiplegenomes.RAST.CDS.1830

74. isohexadecanoyl-cardiolipin synthase
   2 Diisohexadecanoylphosphatidylglycerol <=> Glycerol + Isohexadecanoylcardiolipin (B. subtilis)  (cytosol_0)
   Genes: Parageobacillus_toebii_MAG_03__testmultiplegenomes.RAST.CDS.1830

75. isopentadecanoyl-cardiolipin synthase
   2 Diisopentadecanoylphosphatidylglycerol <=> Glycerol + Isopentadecanoylcardiolipin (B. subtilis)  (cytosol_0)
   Genes: Parageobacillus_toebii_MAG_03__testmultiplegenomes.RAST.CDS.1830

76. palmitoyl-cardiolipin synthase
   2 Phosphatidylglycerol dihexadecanoyl <=> Glycerol + Palmitoylcardiolipin (B. subtilis)  (cytosol_0)
   Genes: Parageobacillus_toebii_MAG_03__testmultiplegenomes.RAST.CDS.1830

77. isotetradecanoyl-cardiolipin synthase
   2 Diisotetradecanoylphosphatidylglycerol <=> Glycerol + Isotetradecanoylcardiolipin (B. subtilis)  (cytosol_0)
   Genes: Parageobacillus_toebii_MAG_03__testmultiplegenomes.RAST.CDS.1830

78. anteisopentadecanoyl-cardiolipin synthase
   2 Dianteisopentadecanoylphosphatidylglycerol <=> Glycerol + Anteisopentadecanoylcardiolipin (B. subtilis)  (cytosol_0)
   Genes: Parageobacillus_toebii_MAG_03__testmultiplegenomes.RAST.CDS.1830

79. Lysophospholipase L2 (2-acylglycerophosphotidate, n-C16:0), EC 3.1.1.5
   H2O + 2-hexadecanoyl-sn-glycerol 3-phosphate <=> 2 H+ + Glycerol-3-phosphate + Palmitate  (cytosol_0)
   Genes: Parageobacillus_toebii_MAG_03__testmultiplegenomes.RAST.CDS.2291

80. Phosphatidylglycerol synthase (n-C14:1), EC 2.7.8.5
   Glycerol-3-phosphate + CDP-1,2-ditetradec-7-enoylglycerol <=> CMP + Phosphatidylglycerophosphate ditetradec-7-enoyl  (cytosol_0)
   Genes: Parageobacillus_toebii_MAG_03__testmultiplegenomes.RAST.CDS.203

81. Lysophospholipase L2 (2-acylglycerophosphotidate, n-C14:0), EC 3.1.1.5
   H2O + 2-tetradecanoyl-sn-glycerol 3-phosphate <=> 2 H+ + Glycerol-3-phosphate + Myristic acid  (cytosol_0)
   Genes: Parageobacillus_toebii_MAG_03__testmultiplegenomes.RAST.CDS.2291

82. Glycerophosphodiester phosphodiesterase (Glycerophosphoserine), EC 3.1.4.46
   H2O + Glycerophosphoserine <=> L-Serine + H+ + Glycerol-3-phosphate  (cytosol_0)
   Genes: Parageobacillus_toebii_MAG_03__testmultiplegenomes.RAST.CDS.801 or Parageobacillus_toebii_MAG_03__testmultiplegenomes.RAST.CDS.1816

83. isohexadecanoyl-CDPdiacylglycerol-serine O-phosphatidyltransferase, EC 2.7.8.8
   L-Serine + CDP-1,2-diisohexadecanoylglycerol => CMP + 2 H+ + Diisohexadecanoylphosphatidylserine  (cytosol_0)
   Genes: Parageobacillus_toebii_MAG_03__testmultiplegenomes.RAST.CDS.2528

84. isohexadecanoyl-phosphatidylserine decarboxylase, EC 4.1.1.65
   2 H+ + Diisohexadecanoylphosphatidylserine => CO2 + Diisohexadecanoylphosphatidylethanolamine  (cytosol_0)
   Genes: Parageobacillus_toebii_MAG_03__testmultiplegenomes.RAST.CDS.2529

85. isotetradecanoyl-CDPdiacylglycerol-serine O-phosphatidyltransferase, EC 2.7.8.8
   L-Serine + CDP-1,2-diisotetradecanoylglycerol => CMP + 2 H+ + Diisotetradecanoylphosphatidylserine  (cytosol_0)
   Genes: Parageobacillus_toebii_MAG_03__testmultiplegenomes.RAST.CDS.2528

86. isotetradecanoyl-phosphatidylserine decarboxylase, EC 4.1.1.65
   2 H+ + Diisotetradecanoylphosphatidylserine => CO2 + Diisotetradecanoylphosphatidylethanolamine  (cytosol_0)
   Genes: Parageobacillus_toebii_MAG_03__testmultiplegenomes.RAST.CDS.2529

87. L-Serine hydro-lyase (adding homocysteine), EC 4.2.1.22
   L-Serine + Homocysteine <=> H2O + Cystathionine  (cytosol_0)
   Genes: Parageobacillus_toebii_MAG_03__testmultiplegenomes.RAST.CDS.1553

88. Cystathionine L-homocysteine-lyase (deaminating), EC 4.4.1.8
   H2O + Cystathionine => NH3 + Pyruvate + Homocysteine  (cytosol_0)
   Genes: Parageobacillus_toebii_MAG_03__testmultiplegenomes.RAST.CDS.268 or Parageobacillus_toebii_MAG_03__testmultiplegenomes.RAST.CDS.276 or Parageobacillus_toebii_MAG_03__testmultiplegenomes.RAST.CDS.275

89. Phosphatidylserine syntase (n-C14:0), EC 2.7.8.8
   L-Serine + CDP-1,2-ditetradecanoylglycerol => CMP + 2 H+ + phosphatidylserine ditetradecanoyl  (cytosol_0)
   Genes: Parageobacillus_toebii_MAG_03__testmultiplegenomes.RAST.CDS.2528

90. Phosphatidylserine decarboxylase (n-C14:0), EC 4.1.1.65
   2 H+ + phosphatidylserine ditetradecanoyl => CO2 + phosphatidylethanolamine ditetradecanoyl  (cytosol_0)
   Genes: Parageobacillus_toebii_MAG_03__testmultiplegenomes.RAST.CDS.2529

91. Phosphatidylserine syntase (n-C16:1), EC 2.7.8.8
   L-Serine + CDP-1,2-dihexadec-9-enoylglycerol => CMP + 2 H+ + phosphatidylserine dihexadec-9-enoyl  (cytosol_0)
   Genes: Parageobacillus_toebii_MAG_03__testmultiplegenomes.RAST.CDS.2528

92. Phosphatidylserine decarboxylase (n-C16:1), EC 4.1.1.65
   2 H+ + phosphatidylserine dihexadec-9-enoyl => CO2 + phosphatidylethanolamine dihexadec-9enoyl  (cytosol_0)
   Genes: Parageobacillus_toebii_MAG_03__testmultiplegenomes.RAST.CDS.2529

93. anteisopentadecanoyl-CDPdiacylglycerol-serine O-phosphatidyltransferase, EC 2.7.8.8
   L-Serine + CDP-1,2-dianteisopentadecanoylglycerol => CMP + 2 H+ + Dianteisopentadecanoylphosphatidylserine  (cytosol_0)
   Genes: Parageobacillus_toebii_MAG_03__testmultiplegenomes.RAST.CDS.2528

94. anteisopentadecanoyl-phosphatidylserine decarboxylase, EC 4.1.1.65
   2 H+ + Dianteisopentadecanoylphosphatidylserine => CO2 + Dianteisopentadecanoylphosphatidylethanolamine  (cytosol_0)
   Genes: Parageobacillus_toebii_MAG_03__testmultiplegenomes.RAST.CDS.2529

95. anteisoheptadecanoyl-CDPdiacylglycerol-serine O-phosphatidyltransferase, EC 2.7.8.8
   L-Serine + CDP-1,2-dianteisoheptadecanoylglycerol => CMP + 2 H+ + Dianteisoheptadecanoylphosphatidylserine  (cytosol_0)
   Genes: Parageobacillus_toebii_MAG_03__testmultiplegenomes.RAST.CDS.2528

96. anteisoheptadecanoyl-phosphatidylserine decarboxylase, EC 4.1.1.65
   2 H+ + Dianteisoheptadecanoylphosphatidylserine => CO2 + Dianteisoheptadecanoylphosphatidylethanolamine  (cytosol_0)
   Genes: Parageobacillus_toebii_MAG_03__testmultiplegenomes.RAST.CDS.2529

97. Phosphatidylserine syntase (n-C18:0), EC 2.7.8.8
   L-Serine + CDP-1,2-dioctadecanoylglycerol => CMP + 2 H+ + phosphatidylserine dioctadecanoyl  (cytosol_0)
   Genes: Parageobacillus_toebii_MAG_03__testmultiplegenomes.RAST.CDS.2528

98. Phosphatidylserine decarboxylase (n-C18:0), EC 4.1.1.65
   2 H+ + phosphatidylserine dioctadecanoyl => CO2 + phosphatidylethanolamine dioctadecanoyl  (cytosol_0)
   Genes: Parageobacillus_toebii_MAG_03__testmultiplegenomes.RAST.CDS.2529

99. Phosphatidylserine syntase (n-C12:0), EC 2.7.8.8
   L-Serine + CDP-1,2-didodecanoylglycerol => CMP + 2 H+ + phosphatidylserine didodecanoyl  (cytosol_0)
   Genes: Parageobacillus_toebii_MAG_03__testmultiplegenomes.RAST.CDS.2528

100. Phosphatidylserine decarboxylase (n-C12:0), EC 4.1.1.65
   2 H+ + phosphatidylserine didodecanoyl => CO2 + phosphatidylethanolamine didodecanoyl  (cytosol_0)
   Genes: Parageobacillus_toebii_MAG_03__testmultiplegenomes.RAST.CDS.2529

101. isopentadecanoyl-CDPdiacylglycerol-serine O-phosphatidyltransferase, EC 2.7.8.8
   L-Serine + CDP-1,2-diisopentadecanoylglycerol => CMP + 2 H+ + Diisopentadecanoylphosphatidylserine  (cytosol_0)
   Genes: Parageobacillus_toebii_MAG_03__testmultiplegenomes.RAST.CDS.2528